Path2Models BMID000000141413: Cyanoamino acid metabolism
Organism: Francisella tularensis subsp. tularensis TI0902
5 reactions and 7 genes.
The model assigns no subsystems; reactions are grouped by the KEGG pathway of their KEGG reaction, so a group may be only a fragment of its pathway. Arrows are two-way because the pipeline did not curate directions.

1. 5,10-Methylenetetrahydrofolate:glycine hydroxymethyltransferase, EC 2.1.2.1
   (6R)-5,10-methylenetetrahydrofolate + H2O + glycine ⇌ L-serine + (6S)-5,6,7,8-tetrahydrofolate  (intracellular)
   Genes: FTV_1188 or FTV_0377

2. (5-Glutamyl)-peptide:amino-acid 5-glutamyltransferase, EC 2.3.2.2
   H2O + gamma-Glutamyl-beta-cyanoalanine ⇌ H(+) + 3-cyano-L-alaninate + L-glutamate  (intracellular)
   Genes: FTV_1129

3. gamma-Glutamyl-beta-aminopropiononitrile amidohydrolase, EC 2.3.2.2
   H2O + gamma-glutamyl-beta-aminopropiononitrile ⇌ β-aminopropionitrile + L-glutamate  (intracellular)
   Genes: FTV_1129

4. L-Asparagine amidohydrolase, EC 3.5.1.1, 3.5.1.38, 3.5.5.4
   NH4(+) + L-aspartate(1-) ⇌ L-asparagine zwitterion + H2O  (intracellular)
   Genes: FTV_0431 or FTV_0551 or FTV_0759 or FTV_1390

5. L-aspartate:ammonia ligase (AMP-forming), EC 6.3.1.1, 6.3.5.4
   H(+) + diphosphate(3-) + AMP + L-asparagine zwitterion ⇌ NH4(+) + ATP + L-aspartate(1-)  (intracellular)
   Genes: FTV_0431 or FTV_0551 or FTV_0759 or FTV_1390

Genes: FTV_0431, FTV_0551, FTV_0759, FTV_1390, FTV_1188, FTV_0377, FTV_1129